AGORA2 Bacillus cereus HuB13 1: genome-scale metabolic model of Bacillus cereus HuB13 1 (version 2.01)
AGORA2 reconstructs the metabolism of human-associated microbes: drafts from KBase/ModelSEED refined with the DEMETER pipeline (Heinken et al. 2023, PMID 36658342).

The model has 2032 reactions, 1874 metabolites and 1861 genes. Metabolites by compartment: cytosol 1676, extracellular space 198.

Subsystems (reactions, genes):
- Exchange/demand reaction: 217, 142
- Transport, extracellular: 203, 248
- Glycerophospholipid metabolism: 203, 92
- Fatty acid synthesis: 127, 39
- Cell wall biosynthesis: 80, 65
- Nucleotide interconversion: 77, 76
- Arginine and proline metabolism: 50, 93
- Valine, leucine, and isoleucine metabolism: 46, 62
- Xenobiotics metabolism: 42, 54
- Methionine and cysteine metabolism: 38, 75
- Glycolysis/gluconeogenesis: 36, 65
- Flavonoid, isoflavonoid, and polyphenol metabolism: 35, 27
- Reactions with no subsystem: 30, 78
- Folate metabolism: 29, 41
- Ubiquinone and other terpenoid-quinone biosynthesis: 26, 17
- Citric acid cycle: 25, 29
- Starch and sucrose metabolism: 24, 24
- Pyruvate metabolism: 23, 49
- Pentose phosphate pathway: 23, 36
- Glycine, serine, alanine, and threonine metabolism: 22, 37
- Pyrimidine catabolism: 21, 30
- Pyrimidine synthesis: 21, 21
- Biotin metabolism: 20, 13
- Histidine metabolism: 20, 34
- Tryptophan metabolism: 20, 44
- Peptide metabolism: 19, 10
- Miscellaneous: 19, 54
- NAD metabolism: 18, 29
- Terpenoid backbone biosynthesis: 18, 21
- Lysine metabolism: 17, 32
- Purine catabolism: 17, 34
- Phenylalanine metabolism: 17, 37
- Propanoate metabolism: 16, 46
- Glutamate metabolism: 16, 27
- Fructose and mannose metabolism: 16, 29
- Thiamine metabolism: 16, 25
- Alanine and aspartate metabolism: 16, 35
- Fatty acid oxidation: 15, 29
- Glyoxylate and dicarboxylate metabolism: 13, 25
- Butanoate metabolism: 13, 27
- Vitamin B12 metabolism: 13, 11
- Aminosugar metabolism: 13, 30
- Vitamin B2 metabolism: 13, 21
- CoA synthesis: 12, 15
- Pentose and glucuronate interconversions: 12, 25
- Sulfur metabolism: 12, 30
- Tyrosine metabolism: 11, 43
- Purine synthesis: 11, 13
- Urea cycle: 10, 20
- Heme synthesis: 10, 16
- Beta-alanine metabolism: 9, 22
- Glutathione metabolism: 9, 15
- Aminobenzoate degradation: 8, 17
- Drug metabolism: 8, 9
- Galactose metabolism: 8, 25
- Vitamin B6 metabolism: 7, 9
- Nucleotide sugar metabolism: 7, 13
- Plant polysaccharide degradation: 6, 5
- Sphingolipid metabolism: 6, 14
- Nitrogen metabolism: 6, 6
- N-glycan degradation: 5, 9
- Ascorbate and aldarate metabolism: 5, 9
- Tetrahydrobiopterin metabolism: 5, 8
- Cholesterol metabolism: 5, 7
- O-glycan degradation: 5, 3
- Unassigned: 5, 11
- Caffeine metabolism: 4, 1
- Steroid metabolism: 4, 5
- Nucleotide salvage pathway: 4, 7
- Phenylpropanoid biosynthesis: 4, 2
- Methane metabolism: 4, 4
- Vitamin A metabolism: 4, 10
- Selenoamino acid metabolism: 4, 18
- Inositol phosphate metabolism: 4, 2
- Benzoate degradation: 3, 3
- Zeatin biosynthesis: 3, 3
- Fluorobenzoate degradation: 3, 1
- Biosynthesis of 12-, 14- and 16-membered macrolides: 3, 2
- Squalene and cholesterol synthesis: 3, 6
- Bile acid metabolism: 3, 35
- Geraniol degradation: 3, 8
- Lipopolysaccharide biosynthesis: 3, 4
- Bile acid synthesis: 3, 11
- Fatty acid biosynthesis: 3, 2
- Isoquinoline alkaloid biosynthesis: 3, 4
- ROS detoxification: 3, 21
- D-Arginine and D-ornithine metabolism: 2, 2
- Toluene degradation: 2, 3
- Carbon fixation pathways in prokaryotes: 2, 8
- Tropane, piperidine and pyridine alkaloid biosynthesis: 2, 2
- Atrazine degradation: 2, 4
- Oxidative phosphorylation: 2, 6
- tRNA Charging: 2, 3
- Biosynthesis of siderophore group nonribosomal peptides: 2, 14
- Taurine and hypotaurine metabolism: 2, 6
- Histone phosphorylation: 2, 6
- Limonene and pinene degradation: 2, 4
- Naphthalene degradation: 2, 4
- Others: 2, 4
- Glycine, serine and threonine metabolism: 1, 1
- Phosphonate and phosphinate metabolism: 1, 1
- Indole alkaloid biosynthesis: 1, 2
- C5-branched dibasic acid metabolism: 1, 1
- Nicotine degradation: 1, 1
- Glycosphingolipid metabolism: 1, 6
- Arachidonic acid metabolism: 1, 1
- Ubiquinone synthesis: 1, 1
- Primary amine metabolism: 1, 3
- Cyanoamino acid metabolism: 1, 4
- Aminophosphonate metabolism: 1, 2
- Lipoate metabolism: 1, 1
- Carbon fixation in photosynthetic organisms: 1, 1